AGORA2 Enterococcus faecium LCT EF258: Nucleotide sugar metabolism
Organism: Enterococcus faecium LCT EF258
5 reactions and 12 genes.

1. CDP-3,6-dideoxy-D-glucose 2-epimerase
   CDP-3,6-dideoxy-D-glucose <=> CDP-3,6-dideoxy-D-mannose  (cytosol)
   Genes: WP_016628559.1 or D449_RS0112040

2. Glucose-1-Phosphate Thymidylyltransferase, EC 2.7.7.24
   dTTP + D-Glucose 1-phosphate + H+ => dTDP-glucose(2-) + Diphosphate  (cytosol)
   Genes: WP_002292884.1 or D449_RS0111135
   MetaNetX MNXR69063

3. DTDPglucose 4, 6-Dehydratase, EC 4.2.1.46
   dTDP-glucose(2-) => dTDP-4-dehydro-6-deoxy-alpha-D-glucose(2-) + H2O  (cytosol)
   Genes: WP_002335543.1 or D449_RS0111145
   MetaNetX MNXR5009

4. ADP:D-ribose-5-phosphate adenylyltransferase
   ADP + H+ + alpha-D-Ribose 5-phosphate <=> ADPribose + phosphate  (cytosol)
   Genes: WP_016853343.1 or tagD or D449_RS0111225 or D449_RS0112055

5. ATP:D-ribose-5-phosphate 1-phosphotransferase
   ATP + alpha-D-Ribose 5-phosphate <=> ADP + H+ + D-Ribose 1,5-bisphosphate  (cytosol)
   Genes: WP_002291517.1 or D449_RS0110530